Pathway: Lipoic acid metabolism - Leptolyngbya sp. BL0902
KEGG pathway lepb00785
Organism: Leptolyngbya sp. BL0902 (Prokaryotes > Bacteria > Cyanobacteriota > Leptolyngbya)
Genes are placed on KEGG's reference pathway by orthology. The organism may not use every step.
Only part of this genome's gene assignments is listed here.
Class: Metabolism > Metabolism of cofactors and vitamins

Reactions
  Pyruvate + Thiamin diphosphate => 2-(alpha-Hydroxyethyl)thiamine diphosphate. Pyruvate + Thiamin diphosphate <=> 2-(alpha-Hydroxyethyl)thiamine diphosphate + CO2 (R00014, EC 1.2.4.1). Catalysed by pyruvate dehydrogenase E1 component subunit beta: GFS31_06050.
  2-(alpha-Hydroxyethyl)thiamine diphosphate + Enzyme N6-(lipoyl)lysine <=> [Dihydrolipoyllysine-residue acetyltransferase] S-acetyldihydrolipoyllysine + Thiamin diphosphate (R03270, EC 1.2.4.1). Catalysed by pyruvate dehydrogenase E1 component subunit beta: GFS31_06050.
  [Dihydrolipoyllysine-residue acetyltransferase] S-acetyldihydrolipoyllysine => Acetyl-CoA + Enzyme N6-(dihydrolipoyl)lysine. Acetyl-CoA + Enzyme N6-(dihydrolipoyl)lysine <=> CoA + [Dihydrolipoyllysine-residue acetyltransferase] S-acetyldihydrolipoyllysine (R02569, EC 2.3.1.12). Catalysed by pyruvate dehydrogenase E2 component (dihydrolipoyllysine-residue acetyltransferase): GFS31_39640.

Other genes on the map
  GFS31_12360: glycine cleavage system protein H [K02437]
